One subsystem of AC (cumbof/muODE), a genome-scale metabolic model of an organism or community that the file does not name: 14 reactions and 5 genes.

1. Chorismate pyruvatemutase, EC 5.4.99.5
   Chorismate => Prephenate  (cytosol)

2. Prephenate:NAD+ oxidoreductase(decarboxylating), EC 1.3.1.12
   NAD + Prephenate => CO2 + NADH + p-hydroxyphenylpyruvate  (cytosol)
   Genes: CP102254_1_1153

3. L-Tyrosine:2-oxoglutarate aminotransferase, EC 2.6.1.1, 2.6.1.57, 2.6.1.27
   2-Oxoglutarate + L-Tyrosine <=> L-Glutamate + p-hydroxyphenylpyruvate  (cytosol)
   Genes: CP102254_1_1375 or CP102254_1_2541 or CP102254_1_405 or CP102254_1_563

4. L-Aspartate:2-oxoglutarate aminotransferase, EC 2.6.1.1, 2.6.1.57, 2.6.1.27
   2-Oxoglutarate + L-Aspartate <=> L-Glutamate + Oxaloacetate  (cytosol)
   Genes: CP102254_1_1375 or CP102254_1_2541 or CP102254_1_405 or CP102254_1_563

5. L-Tryptophan:2-oxoglutarate aminotransferase, EC 2.6.1.1, 2.6.1.57, 2.6.1.27
   2-Oxoglutarate + L-Tryptophan <=> L-Glutamate + Indolepyruvate  (cytosol)
   Genes: CP102254_1_1375 or CP102254_1_2541 or CP102254_1_405 or CP102254_1_563

6. L-Phenylalanine:2-oxoglutarate aminotransferase, EC 2.6.1.1, 2.6.1.57, 2.6.1.27
   2-Oxoglutarate + L-Phenylalanine <=> L-Glutamate + Phenylpyruvate  (cytosol)
   Genes: CP102254_1_1375 or CP102254_1_2541 or CP102254_1_405 or CP102254_1_563

7. L-Cysteine:2-oxoglutarate aminotransferase, EC 2.6.1.1, 2.6.1.57, 2.6.1.27
   2-Oxoglutarate + L-Cysteine <=> L-Glutamate + Mercaptopyruvate  (cytosol)
   Genes: CP102254_1_1375 or CP102254_1_2541 or CP102254_1_405 or CP102254_1_563

8. L-Cysteate:2-oxoglutarate aminotransferase, EC 2.6.1.1, 2.6.1.57, 2.6.1.27
   2-Oxoglutarate + L-Cysteate <=> L-Glutamate + 3-Sulfopyruvate  (cytosol)
   Genes: CP102254_1_1375 or CP102254_1_2541 or CP102254_1_405 or CP102254_1_563

9. 3-Sulfino-L-alanine:2-oxoglutarate aminotransferase, EC 2.6.1.1, 2.6.1.57, 2.6.1.27
   2-Oxoglutarate + 3-Sulfinoalanine <=> L-Glutamate + 3-Sulfinopyruvate  (cytosol)
   Genes: CP102254_1_1375 or CP102254_1_2541 or CP102254_1_405 or CP102254_1_563

10. 5-Hydroxy-L-tryptophan:2-oxoglutarate aminotransferase, EC 2.6.1.1, 2.6.1.57, 2.6.1.27
   2-Oxoglutarate + 5-Hydroxy-L-tryptophan <=> L-Glutamate + 5-Hydroxyindolepyruvate  (cytosol)
   Genes: CP102254_1_1375 or CP102254_1_2541 or CP102254_1_405 or CP102254_1_563

11. 2-keto-4-methylthiobutyrate transamination, EC 2.6.1.1, 2.6.1.57, 2.6.1.27
   L-Glutamate + 4-methylthio 2-oxobutyrate <=> 2-Oxoglutarate + L-Methionine  (cytosol)
   Genes: CP102254_1_1375 or CP102254_1_2541 or CP102254_1_405 or CP102254_1_563

12. L-erythro-4-Hydroxyglutamate:2-oxoglutarate aminotransferase, EC 2.6.1.1, 2.6.1.57, 2.6.1.27
   2-Oxoglutarate + (2S,4R)-2-amino-4-hydroxypentanedioate <=> L-Glutamate + (2R)-2-hydroxy-4-oxopentanedioate  (cytosol)
   Genes: CP102254_1_1375 or CP102254_1_2541 or CP102254_1_405 or CP102254_1_563

13. methionine aminotransferase, EC 2.6.1.1, 2.6.1.57, 2.6.1.5, 2.6.1.27
   L-Tyrosine + 4-methylthio 2-oxobutyrate <=> L-Methionine + p-hydroxyphenylpyruvate  (cytosol)
   Genes: CP102254_1_1375 or CP102254_1_2541 or CP102254_1_405 or CP102254_1_563

14. L-arogenate:2-oxoglutarate aminotransferase, EC 2.6.1.1, 2.6.1.57, 2.6.1.27
   Oxaloacetate + Pretyrosine <=> L-Aspartate + Prephenate  (cytosol)
   Genes: CP102254_1_1375 or CP102254_1_2541 or CP102254_1_405 or CP102254_1_563

Genes: CP102254_1_1375, CP102254_1_2541, CP102254_1_405, CP102254_1_563, CP102254_1_1153

Subsystem: L-tyrosine biosynthesis I